# Biosynthesis of secondary metabolites - Hydrogenophaga crocea (part 2 of 3)
KEGG pathway hcz01110
Organism: Hydrogenophaga crocea (Prokaryotes > Bacteria > Betaproteobacteria > Hydrogenophaga)
Projected from a reference pathway through KEGG orthologs, so not all of it need apply to this organism.

Ubiquinone biosynthesis, prokaryotes, chorismate (+ polyprenyl-PP) => ubiquinol (module M00117, partly present):
8. 5-Methoxy-2-methyl-3-(all-trans-polyprenyl)benzene-1,4-diol <=> 3-Demethylubiquinol. 5-Methoxy-2-methyl-3-(all-trans-polyprenyl)benzene-1,4-diol + Reduced acceptor + Oxygen <=> 3-Demethylubiquinol + Acceptor + H2O (R12067, EC 1.14.99.60). Catalysed by 3-demethoxyubiquinol 3-hydroxylase: coq7 (G9Q37_20620).
9. 3-Demethylubiquinol <=> Ubiquinol. S-Adenosyl-L-methionine + 3-Demethylubiquinol <=> S-Adenosyl-L-homocysteine + Ubiquinol (R12657, EC 2.1.1.64). Catalysed by 2-polyprenyl-6-hydroxyphenyl methylase / 3-demethylubiquinone-9 3-methyltransferase: ubiG.

Ornithine-ammonia cycle (module M00978, partly present):
1. Ammonia <=> L-Glutamine. ATP + L-Glutamate + Ammonia <=> ADP + Orthophosphate + L-Glutamine (R00253, EC 6.3.1.2). Catalysed by glutamine synthetase: glnA (G9Q37_03975), G9Q37_05780, G9Q37_14805, G9Q37_17500, glnT (G9Q37_17545).
2. L-Glutamine <=> Carbamoyl phosphate. 2 ATP + L-Glutamine + HCO3- + H2O <=> 2 ADP + Orthophosphate + L-Glutamate + Carbamoyl phosphate (R00575, EC 6.3.5.5). Catalysed by carbamoyl-phosphate synthase large subunit: carB (G9Q37_08780); carbamoyl-phosphate synthase small subunit: carA (G9Q37_08785).
3. Carbamoyl phosphate <=> L-Citrulline. Carbamoyl phosphate + L-Ornithine <=> Orthophosphate + L-Citrulline (R01398, EC 2.1.3.3). Catalysed by ornithine carbamoyltransferase: argF (G9Q37_02330).
4. L-Citrulline <=> N-(L-Arginino)succinate. ATP + L-Citrulline + L-Aspartate <=> AMP + Diphosphate + N-(L-Arginino)succinate (R01954, EC 6.3.4.5). Catalysed by argininosuccinate synthase: argG (G9Q37_01730).
5. N-(L-Arginino)succinate <=> L-Arginine. N-(L-Arginino)succinate <=> Fumarate + L-Arginine (R01086, EC 4.3.2.1). Catalysed by argininosuccinate lyase: argH (G9Q37_11795).
6. L-Arginine <=> CO2 + Ammonia. Reaction R13308. No gene is listed for this step.

Pantothenate biosynthesis, valine/L-aspartate => pantothenate (module M00119, partly present):
1. L-Valine <=> 3-Methyl-2-oxobutanoic acid. Reaction R01214 (G9Q37_18445), as in step 5 of module M00019.
2. 3-Methyl-2-oxobutanoic acid <=> 2-Dehydropantoate. 5,10-Methylenetetrahydrofolate + 3-Methyl-2-oxobutanoic acid + H2O <=> Tetrahydrofolate + 2-Dehydropantoate (R01226, EC 2.1.2.11). Catalysed by 3-methyl-2-oxobutanoate hydroxymethyltransferase: panB (G9Q37_21330).
3. 2-Dehydropantoate <=> (R)-Pantoate. (R)-Pantoate + NADP+ <=> 2-Dehydropantoate + NADPH + H+ (R02472, EC 1.1.1.169). Catalysed by 2-dehydropantoate 2-reductase: G9Q37_18515.
4. New starting compound: L-Aspartate <=> beta-Alanine. Reaction R00489. No gene is listed for this step.
5. (R)-Pantoate + beta-Alanine <=> Pantothenate. ATP + (R)-Pantoate + beta-Alanine <=> AMP + Diphosphate + Pantothenate (R02473, EC 6.3.2.1). Catalysed by pantoate--beta-alanine ligase: G9Q37_21325.

C10-C20 isoprenoid biosynthesis, bacteria (module M00364, partly present):
1. Dimethylallyl diphosphate + Isopentenyl diphosphate <=> Geranyl diphosphate. Dimethylallyl diphosphate + Isopentenyl diphosphate <=> Diphosphate + Geranyl diphosphate (R01658, EC 2.5.1.1). Catalysed by farnesyl diphosphate synthase: G9Q37_10640; geranylgeranyl diphosphate synthase, type II: G9Q37_00115.
2. Geranyl diphosphate + Isopentenyl diphosphate <=> trans,trans-Farnesyl diphosphate. Geranyl diphosphate + Isopentenyl diphosphate <=> Diphosphate + trans,trans-Farnesyl diphosphate (R02003, EC 2.5.1.10). Catalysed by farnesyl diphosphate synthase: G9Q37_10640; geranylgeranyl diphosphate synthase, type II: G9Q37_00115.
3. trans,trans-Farnesyl diphosphate + Isopentenyl diphosphate <=> Geranylgeranyl diphosphate. trans,trans-Farnesyl diphosphate + Isopentenyl diphosphate <=> Diphosphate + Geranylgeranyl diphosphate (R02061, EC 2.5.1.29). Catalysed by geranylgeranyl diphosphate synthase, type II: G9Q37_00115.

Further reactions:
- 3-Oxo-OPC8-CoA <=> OPC6-CoA. OPC6-CoA + Acetyl-CoA <=> CoA + 3-Oxo-OPC8-CoA (R07891, EC 2.3.1.16). Catalysed by acetyl-CoA acyltransferase: G9Q37_13105.
- 3-Oxo-OPC6-CoA <=> OPC4-CoA. OPC4-CoA + Acetyl-CoA <=> CoA + 3-Oxo-OPC6-CoA (R07895, EC 2.3.1.16). Catalysed by acetyl-CoA acyltransferase: G9Q37_13105.
- 3-Oxo-OPC4-CoA <=> (+)-7-Isojasmonic acid CoA. (+)-7-Isojasmonic acid CoA + Acetyl-CoA <=> CoA + 3-Oxo-OPC4-CoA (R07899, EC 2.3.1.16). Catalysed by acetyl-CoA acyltransferase: G9Q37_13105.
- Acetyl-CoA <=> Acetoacetyl-CoA. 2 Acetyl-CoA <=> CoA + Acetoacetyl-CoA (R00238, EC 2.3.1.16, 2.3.1.9). Catalysed by acetyl-CoA C-acetyltransferase: G9Q37_02700, G9Q37_06685, G9Q37_06940, G9Q37_07285, G9Q37_07680, G9Q37_17250, G9Q37_17385, G9Q37_19150; acetyl-CoA acyltransferase: G9Q37_13105.
- (S)-3-Hydroxy-3-methylglutaryl-CoA <=> (R)-Mevalonate. (R)-Mevalonate + CoA + 2 NAD+ <=> (S)-3-Hydroxy-3-methylglutaryl-CoA + 2 NADH + 2 H+ (R02081, EC 1.1.1.88). Catalysed by hydroxymethylglutaryl-CoA reductase: G9Q37_15335.
- 5-Methylphenazine-1-carboxylate <=> Pyocyanine. 5-Methylphenazine-1-carboxylate + NADH + Oxygen <=> Pyocyanine + NAD+ + CO2 + H2O (R11346, EC 1.14.13.218). Catalysed by 5-methylphenazine-1-carboxylate 1-monooxygenase: G9Q37_10945.
- 2-Succinylbenzoyl-CoA <=> 1,4-Dihydroxy-2-naphthoyl-CoA. 2-Succinylbenzoyl-CoA <=> 1,4-Dihydroxy-2-naphthoyl-CoA + H2O (R07263, EC 4.1.3.36). Catalysed by naphthoate synthase: G9Q37_14070.
- 2-Phosphoglycolate <=> Glycolate. 2-Phosphoglycolate + H2O <=> Glycolate + Orthophosphate (R01334, EC 3.1.3.18). Catalysed by phosphoglycolate phosphatase: G9Q37_01985, gph (G9Q37_18735).
- Glycolate + Oxygen <=> Glyoxylate + Hydrogen peroxide (R00475, EC 1.1.3.15). Catalysed by glycolate dehydrogenase FAD-linked subunit: G9Q37_14775; glycolate dehydrogenase FAD-binding subunit: glcE (G9Q37_17880); glycolate dehydrogenase iron-sulfur subunit: glcF (G9Q37_17885).
- Glyoxylate + L-Glutamate <=> 2-Oxoglutarate + Glycine. Glycine + 2-Oxoglutarate <=> Glyoxylate + L-Glutamate (R00372, EC 2.6.1.-). Catalysed by 2-aminoadipate transaminase: G9Q37_09145, G9Q37_18980.
- Glycine <=> L-Serine. 5,10-Methylenetetrahydrofolate + Glycine + H2O <=> Tetrahydrofolate + L-Serine (R00945, EC 2.1.2.1). Catalysed by glycine hydroxymethyltransferase: G9Q37_04410.
- Hydroxypyruvate <=> D-Glycerate. D-Glycerate + NAD+ <=> Hydroxypyruvate + NADH + H+ (R01388, EC 1.1.1.81). Catalysed by glyoxylate/hydroxypyruvate/2-ketogluconate reductase: G9Q37_09760; glyoxylate/hydroxypyruvate reductase: G9Q37_19240.
- Hydroxypyruvate <=> D-Glycerate. D-Glycerate + NADP+ <=> Hydroxypyruvate + NADPH + H+ (R01392, EC 1.1.1.79, 1.1.1.81). Catalysed by glyoxylate/hydroxypyruvate/2-ketogluconate reductase: G9Q37_09760; glyoxylate/hydroxypyruvate reductase: G9Q37_19240.
- Glycine <=> Ammonia. Glycine + Tetrahydrofolate + NAD+ <=> 5,10-Methylenetetrahydrofolate + Ammonia + CO2 + NADH + H+ (R01221, EC 1.4.1.27). Catalysed by glycine cleavage system P protein (glycine dehydrogenase): gcvP (G9Q37_04110); dihydrolipoyl dehydrogenase: lpdA (G9Q37_08685), lpdA (G9Q37_08735); glycine cleavage system T protein (aminomethyltransferase): gcvT (G9Q37_04120); glycine cleavage system H protein: gcvH (G9Q37_04115).
- Demethylmenaquinol <=> Menaquinol. Demethylmenaquinol + S-Adenosyl-L-methionine <=> Menaquinol + S-Adenosyl-L-homocysteine (R09736, EC 2.1.1.163). Catalysed by demethylmenaquinone methyltransferase / 2-methoxy-6-polyprenyl-1,4-benzoquinol methylase: ubiE.
- D-Fructose 6-phosphate <=> D-Mannose 6-phosphate. D-Mannose 6-phosphate <=> D-Fructose 6-phosphate (R00772, EC 5.3.1.8). Catalysed by mannose-1-phosphate guanylyltransferase / mannose-6-phosphate isomerase: G9Q37_02005.
- D-Mannose 6-phosphate <=> D-Mannose 1-phosphate (R01818, EC 5.4.2.8). Catalysed by phosphomannomutase: G9Q37_01845.
- D-Mannose 1-phosphate <=> GDP-mannose. GTP + D-Mannose 1-phosphate <=> Diphosphate + GDP-mannose (R00885, EC 2.7.7.13). Catalysed by mannose-1-phosphate guanylyltransferase / mannose-6-phosphate isomerase: G9Q37_02005.
- Uroporphyrinogen III <=> Precorrin 2. 2 S-Adenosyl-L-methionine + Uroporphyrinogen III <=> 2 S-Adenosyl-L-homocysteine + Precorrin 2 (R03194, EC 2.1.1.107). Catalysed by uroporphyrin-III C-methyltransferase: cobA (G9Q37_03065).
- Anthranilate <=> Anthraniloyl-CoA. ATP + Anthranilate + CoA <=> AMP + Diphosphate + Anthraniloyl-CoA (R00982, EC 6.2.1.32). Catalysed by 2-aminobenzoate-CoA ligase: G9Q37_13500.
- Anthraniloyl-CoA <=> 2-Methylquinolin-4-ol. Anthraniloyl-CoA + 2 Malonyl-CoA <=> 2-Methylquinolin-4-ol + 3 CO2 + 3 CoA (R12049, EC 2.3.1.-). Catalysed by acyl carrier protein: acpP (G9Q37_02055), G9Q37_09880, G9Q37_09890.
- Indoleglycerol phosphate <=> Indole. Indoleglycerol phosphate <=> Indole + D-Glyceraldehyde 3-phosphate (R02340, EC 4.2.1.20). Catalysed by tryptophan synthase alpha chain: G9Q37_02145; tryptophan synthase beta chain: trpB.
- L-Methionine <=> S-Adenosyl-L-methionine. Orthophosphate + Diphosphate + S-Adenosyl-L-methionine <=> ATP + L-Methionine + H2O (R00177, EC 2.5.1.6). Catalysed by S-adenosylmethionine synthetase: G9Q37_20700.
- L-Serine <=> O-Acetyl-L-serine. L-Serine + Acetyl-CoA <=> O-Acetyl-L-serine + CoA (R00586, EC 2.3.1.30). Catalysed by serine O-acetyltransferase: cysE (G9Q37_03005).
- gamma-Carotene <=> 1'-Hydroxy-gamma-carotene. gamma-Carotene + H2O <=> 1'-Hydroxy-gamma-carotene (R07516, EC 4.2.1.131). Catalysed by carotenoid 1,2-hydratase: G9Q37_00105.
- 1'-Hydroxy-1',2'-dihydro-beta,psi-caroten-4'-one <=> Thiothece-474. 1'-Hydroxy-1',2'-dihydro-beta,psi-caroten-4'-one + S-Adenosyl-L-methionine <=> Thiothece-474 + S-Adenosyl-L-homocysteine (R12753, EC 2.1.1.210). Catalysed by demethylspheroidene O-methyltransferase: G9Q37_00120.
- Prephenate <=> L-Arogenate. Oxaloacetate + L-Arogenate <=> L-Aspartate + Prephenate (R01731, EC 2.6.1.57). Catalysed by aromatic-amino-acid transaminase: G9Q37_06765.
- L-Arogenate <=> L-Phenylalanine. L-Arogenate <=> L-Phenylalanine + H2O + CO2 (R00691, EC 4.2.1.51). Catalysed by chorismate mutase / prephenate dehydratase: pheA.
- L-Glutamate + L-Cysteine => gamma-L-Glutamyl-L-cysteine. ATP + L-Glutamate + L-Cysteine <=> ADP + Orthophosphate + gamma-L-Glutamyl-L-cysteine (R00894, EC 6.3.2.2). Catalysed by glutamate---cysteine ligase: G9Q37_02725, gshA (G9Q37_16260).
- L-Histidine => Hercynine. L-Histidine + 3 S-Adenosyl-L-methionine + H+ <=> Hercynine + 3 S-Adenosyl-L-homocysteine (R01169, EC 2.1.1.44). Catalysed by L-histidine Nalpha-methyltransferase: egtD (G9Q37_12970).
- trans,trans-Farnesyl diphosphate <=> di-trans,poly-cis-Undecaprenyl diphosphate. trans,trans-Farnesyl diphosphate + 8 Isopentenyl diphosphate <=> di-trans,poly-cis-Undecaprenyl diphosphate + 8 Diphosphate (R06447, EC 2.5.1.31). Catalysed by undecaprenyl diphosphate synthase: uppS (G9Q37_08845).
- trans,trans-Farnesyl diphosphate <=> all-trans-Octaprenyl diphosphate. trans,trans-Farnesyl diphosphate + 5 Isopentenyl diphosphate <=> all-trans-Octaprenyl diphosphate + 5 Diphosphate (R09248, EC 2.5.1.90). Catalysed by octaprenyl-diphosphate synthase: G9Q37_21060.
- S-Farnesyl protein <=> Protein C-terminal S-farnesyl-L-cysteine. S-Farnesyl protein + H2O <=> Protein C-terminal S-farnesyl-L-cysteine + Peptide (R09845, EC 3.4.24.84). Catalysed by STE24 endopeptidase: G9Q37_10980.
- Acyl-carrier protein + Malonyl-CoA <=> Malonyl-[acyl-carrier protein]. Malonyl-CoA + Acyl-carrier protein <=> CoA + Malonyl-[acyl-carrier protein] (R01626, EC 2.3.1.39). Catalysed by [acyl-carrier-protein] S-malonyltransferase: fabD (G9Q37_02045).
- Acetyl-CoA <=> Malonyl-CoA. ATP + Acetyl-CoA + HCO3- <=> ADP + Orthophosphate + Malonyl-CoA (R00742, EC 6.4.1.2). Catalysed by acetyl-CoA carboxylase, biotin carboxylase subunit: accC (G9Q37_12510); acetyl-CoA carboxylase carboxyl transferase subunit alpha: G9Q37_04465; acetyl-CoA carboxylase carboxyl transferase subunit beta: G9Q37_02140; acetyl-CoA carboxylase biotin carboxyl carrier protein: G9Q37_12515.
- Acetaldehyde <=> Acetate. Acetaldehyde + NAD+ + H2O <=> Acetate + NADH + H+ (R00710, EC 1.2.1.3). Catalysed by aldehyde dehydrogenase (NAD+): G9Q37_08500.
- Acetate <=> Acetyl-CoA. ATP + Acetate + CoA <=> AMP + Diphosphate + Acetyl-CoA (R00235, EC 6.2.1.1). Catalysed by acetyl-CoA synthetase: G9Q37_00685, G9Q37_01585, G9Q37_03570, acs (G9Q37_05540).
- Propanoyl-CoA + Acetyl-CoA <=> 2-Methylacetoacetyl-CoA. Propanoyl-CoA + Acetyl-CoA <=> CoA + 2-Methylacetoacetyl-CoA (R00927, EC 2.3.1.16). Catalysed by acetyl-CoA acyltransferase: G9Q37_13105.
- Malonyl-CoA <=> Dodecanoyl-[acyl-carrier protein]. Malonyl-CoA + Acetyl-CoA <=> Dodecanoyl-[acyl-carrier protein] (R11671). Catalysed by 3-oxoacyl-[acyl-carrier protein] reductase: G9Q37_01705, fabG (G9Q37_02050), fabG (G9Q37_06930), G9Q37_08505, G9Q37_08985, fabG (G9Q37_09815), G9Q37_10845; enoyl-[acyl-carrier protein] reductase I: fabI (G9Q37_08125); [acyl-carrier-protein] S-malonyltransferase: fabD.
- 4-Hydroxybenzoyl-CoA <=> 4-Hydroxybenzoate. 4-Hydroxybenzoyl-CoA + H2O <=> 4-Hydroxybenzoate + CoA (R01301, EC 3.1.2.23). Catalysed by 4-hydroxybenzoyl-CoA thioesterase: G9Q37_03360.
- Pyruvate <=> Phosphoenolpyruvate. ATP + Pyruvate + H2O <=> AMP + Phosphoenolpyruvate + Orthophosphate (R00199, EC 2.7.9.2). Catalysed by pyruvate, water dikinase: ppsA (G9Q37_09425).
- Pyruvate <=> Phosphoenolpyruvate. ATP + Pyruvate <=> ADP + Phosphoenolpyruvate (R00200, EC 2.7.1.40). Catalysed by pyruvate kinase: pyk (G9Q37_14415).
- Pyruvate <=> Acetyl-CoA. Pyruvate + CoA + NAD+ <=> Acetyl-CoA + CO2 + NADH + H+ (R00209, EC 1.2.1.104). Catalysed by pyruvate dehydrogenase E1 component: aceE (G9Q37_08745), mdeB (G9Q37_19310); dihydrolipoyl dehydrogenase: lpdA; pyruvate dehydrogenase E2 component (dihydrolipoyllysine-residue acetyltransferase): aceF (G9Q37_08740).
- Oxaloacetate <=> Phosphoenolpyruvate. GTP + Oxaloacetate <=> GDP + Phosphoenolpyruvate + CO2 (R00431, EC 4.1.1.32). Catalysed by phosphoenolpyruvate carboxykinase (GTP): G9Q37_17715.
- Oxaloacetate <=> Phosphoenolpyruvate. ITP + Oxaloacetate <=> IDP + Phosphoenolpyruvate + CO2 (R00726, EC 4.1.1.32). Catalysed by phosphoenolpyruvate carboxykinase (GTP): G9Q37_17715.
- Sinapyl alcohol <=> Syringyl lignin (R03919, EC 1.11.1.21). Catalysed by catalase-peroxidase: katG (G9Q37_18905).
- (S)-4-Hydroxymandelate <=> 4-Hydroxyphenylglyoxylate. (S)-4-Hydroxymandelate + Oxygen <=> 4-Hydroxyphenylglyoxylate + Hydrogen peroxide (R06633, EC 1.1.3.46). Catalysed by 4-hydroxymandelate oxidase: G9Q37_19195.
- L-Tyrosine <=> 3-(4-Hydroxyphenyl)pyruvate. L-Tyrosine + 2-Oxoglutarate <=> 3-(4-Hydroxyphenyl)pyruvate + L-Glutamate (R00734, EC 2.6.1.57, 2.6.1.9). Catalysed by histidinol-phosphate aminotransferase: G9Q37_20885; aromatic-amino-acid transaminase: G9Q37_06765.
- Coniferyl alcohol <=> Guaiacyl lignin (R02596, EC 1.11.1.21). Catalysed by catalase-peroxidase: katG.
- 4-Coumaryl alcohol <=> p-Hydroxyphenyl lignin (R04007, EC 1.11.1.21). Catalysed by catalase-peroxidase: katG.
- Geranylgeranyl diphosphate <=> Phytyl diphosphate. Geranylgeranyl diphosphate + 3 H+ + 3 NADPH <=> Phytyl diphosphate + 3 NADP+ (R02063, EC 1.3.1.83). Catalysed by geranylgeranyl diphosphate/geranylgeranyl-bacteriochlorophyllide a reductase: G9Q37_21655.
- all-trans-Neurosporene <=> Chloroxanthin. all-trans-Neurosporene + H2O <=> Chloroxanthin (R07532, EC 4.2.1.131). Catalysed by carotenoid 1,2-hydratase: G9Q37_00105.
- Chloroxanthin <=> 3,4-Dihydrospheroidene. Chloroxanthin + S-Adenosyl-L-methionine <=> 3,4-Dihydrospheroidene + S-Adenosyl-L-homocysteine (R07533, EC 2.1.1.210). Catalysed by demethylspheroidene O-methyltransferase: G9Q37_00120.
- Chloroxanthin <=> Demethylspheroidene (R07534, EC 1.3.99.27). Catalysed by 1-hydroxycarotenoid 3,4-desaturase: G9Q37_00110.
- Demethylspheroidene <=> Spheroidene. Demethylspheroidene + S-Adenosyl-L-methionine <=> Spheroidene + S-Adenosyl-L-homocysteine (R07535, EC 2.1.1.210). Catalysed by demethylspheroidene O-methyltransferase: G9Q37_00120.
- Spheroidene <=> Hydroxyspheroidene. Spheroidene + H2O <=> Hydroxyspheroidene (R07536, EC 4.2.1.131). Catalysed by carotenoid 1,2-hydratase: G9Q37_00105.
- Spheroidenone <=> Hydroxyspheroidenone. Spheroidenone + H2O <=> Hydroxyspheroidenone (R07539, EC 4.2.1.131). Catalysed by carotenoid 1,2-hydratase: G9Q37_00105.
- Dimethylallyl diphosphate <=> tRNA containing 6-isopentenyladenosine. Dimethylallyl diphosphate + tRNA adenine <=> Diphosphate + tRNA containing 6-isopentenyladenosine (R01122, EC 2.5.1.75). Catalysed by tRNA dimethylallyltransferase: miaA (G9Q37_10210).
- Dimethylallyl diphosphate <=> 1-Hydroxy-2-methyl-2-butenyl 4-diphosphate. Dimethylallyl diphosphate + 2 Oxidized ferredoxin + H2O <=> 1-Hydroxy-2-methyl-2-butenyl 4-diphosphate + 2 Reduced ferredoxin + 2 H+ (R08210, EC 1.17.7.4). Catalysed by 4-hydroxy-3-methylbut-2-en-1-yl diphosphate reductase: ispH.
- Menaquinone <=> Menaquinol. Menaquinone + H+ + NADH <=> Menaquinol + NAD+ (R02964, EC 1.6.5.2). Catalysed by NAD(P)H dehydrogenase (quinone): G9Q37_04300.
- Phenazine-1-carboxylate <=> 1-Hydroxyphenazine. Phenazine-1-carboxylate + NADH + Oxygen + H+ <=> 1-Hydroxyphenazine + NAD+ + CO2 + H2O (R11578, EC 1.14.13.218). Catalysed by 5-methylphenazine-1-carboxylate 1-monooxygenase: G9Q37_10945.
- Phylloquinol <=> Phylloquinone. Phylloquinone + NADH + H+ <=> Phylloquinol + NAD+ (R03816, EC 1.6.5.2). Catalysed by NAD(P)H dehydrogenase (quinone): G9Q37_04300.
- L-Valine <=> 3-Methyl-2-oxobutanoic acid. L-Valine + Pyruvate <=> 3-Methyl-2-oxobutanoic acid + L-Alanine (R01215, EC 2.6.1.66). Catalysed by alanine-synthesizing transaminase: G9Q37_09355.
- 2-Oxoglutarate <=> Succinyl-CoA. 2-Oxoglutarate + CoA + NAD+ <=> Succinyl-CoA + CO2 + NADH + H+ (R08549, EC 1.2.1.105). Catalysed by 2-oxoglutarate dehydrogenase E1 component: G9Q37_08695; dihydrolipoyl dehydrogenase: lpdA; 2-oxoglutarate dehydrogenase E2 component (dihydrolipoamide succinyltransferase): odhB (G9Q37_08690).
- L-Glutamate <=> 2-Oxoglutarate. 2 L-Glutamate + NADP+ <=> L-Glutamine + 2-Oxoglutarate + NADPH + H+ (R00114, EC 1.4.1.13). Catalysed by glutamate synthase (NADPH) large chain: G9Q37_20815; glutamate synthase (NADPH) small chain: G9Q37_20820.
- L-Glutamate <=> L-Glutamyl 5-phosphate. ATP + L-Glutamate <=> ADP + L-Glutamyl 5-phosphate (R00239, EC 2.7.2.11). Catalysed by glutamate 5-kinase: G9Q37_21080.
- L-Glutamate <=> N-Acetyl-L-glutamate. Acetyl-CoA + L-Glutamate <=> CoA + N-Acetyl-L-glutamate (R00259, EC 2.3.1.1). Catalysed by glutamate N-acetyltransferase / amino-acid N-acetyltransferase: argJ (G9Q37_21010); amino-acid N-acetyltransferase: argA (G9Q37_08255).
- N-Acetyl-L-glutamate <=> N-Acetyl-L-glutamate 5-phosphate. ATP + N-Acetyl-L-glutamate <=> ADP + N-Acetyl-L-glutamate 5-phosphate (R02649, EC 2.7.2.8). Catalysed by acetylglutamate kinase: argB (G9Q37_13135).
- Uroporphyrinogen I <=> Coproporphyrinogen I. Uroporphyrinogen I <=> Coproporphyrinogen I + 4 CO2 (R04972, EC 4.1.1.37). Catalysed by uroporphyrinogen decarboxylase: G9Q37_18925.
- Protoporphyrin <=> Magnesium protoporphyrin. ATP + Protoporphyrin + Magnesium cation + H2O <=> ADP + Orthophosphate + Magnesium protoporphyrin + 2 H+ (R03877, EC 6.6.1.1). Catalysed by magnesium chelatase subunit H: G9Q37_21710; magnesium chelatase subunit D: G9Q37_00035; magnesium chelatase subunit I: bchI (G9Q37_00030).
- Magnesium protoporphyrin <=> Magnesium protoporphyrin monomethyl ester. S-Adenosyl-L-methionine + Magnesium protoporphyrin <=> S-Adenosyl-L-homocysteine + Magnesium protoporphyrin monomethyl ester (R04237, EC 2.1.1.11). Catalysed by magnesium-protoporphyrin O-methyltransferase: G9Q37_21720.
- Magnesium protoporphyrin monomethyl ester <=> 13(1)-Hydroxy-magnesium-protoporphyrin IX 13-monomethyl ester. Magnesium protoporphyrin monomethyl ester + NADPH + H+ + Oxygen <=> 13(1)-Hydroxy-magnesium-protoporphyrin IX 13-monomethyl ester + NADP+ + H2O (R06265, EC 1.14.13.81). Catalysed by magnesium-protoporphyrin IX monomethyl ester (oxidative) cyclase: acsF (G9Q37_00020).
- 13(1)-Hydroxy-magnesium-protoporphyrin IX 13-monomethyl ester <=> 13(1)-Oxo-magnesium-protoporphyrin IX 13-monomethyl ester. 13(1)-Hydroxy-magnesium-protoporphyrin IX 13-monomethyl ester + NADPH + H+ + Oxygen <=> 13(1)-Oxo-magnesium-protoporphyrin IX 13-monomethyl ester + NADP+ + 2 H2O (R06266, EC 1.14.13.81). Catalysed by magnesium-protoporphyrin IX monomethyl ester (oxidative) cyclase: acsF.
- 13(1)-Oxo-magnesium-protoporphyrin IX 13-monomethyl ester <=> Divinylprotochlorophyllide. 13(1)-Oxo-magnesium-protoporphyrin IX 13-monomethyl ester + NADPH + H+ + Oxygen <=> Divinylprotochlorophyllide + NADP+ + 2 H2O (R06267, EC 1.14.13.81). Catalysed by magnesium-protoporphyrin IX monomethyl ester (oxidative) cyclase: acsF.
- Heme <=> Heme O. Heme + H2O + trans,trans-Farnesyl diphosphate <=> Heme O + Diphosphate (R07411, EC 2.5.1.141). Catalysed by heme o synthase: G9Q37_11955.
- Heme O <=> Heme A. Heme O + H2O + 2 Acceptor <=> Heme A + 2 Reduced acceptor (R07412, EC 1.17.99.9). Catalysed by heme a synthase: G9Q37_11960.
- 3-Phospho-D-glycerate <=> 3-Phospho-D-glyceroyl phosphate. ATP + 3-Phospho-D-glycerate <=> ADP + 3-Phospho-D-glyceroyl phosphate (R01512, EC 2.7.2.3). Catalysed by phosphoglycerate kinase: G9Q37_16585.
- 3-Phospho-D-glycerate <=> 3-Phosphonooxypyruvate. 3-Phospho-D-glycerate + NAD+ <=> 3-Phosphonooxypyruvate + NADH + H+ (R01513, EC 1.1.1.95). Catalysed by D-3-phosphoglycerate dehydrogenase / 2-oxoglutarate reductase: G9Q37_01290, G9Q37_04165, G9Q37_06285.
- L-Serine <=> Pyruvate. L-Serine <=> Pyruvate + Ammonia (R00220, EC 4.3.1.19). Catalysed by threonine dehydratase: G9Q37_17730, G9Q37_18960, ilvA (G9Q37_20610).
- L-Serine <=> O-Phospho-L-serine. O-Phospho-L-serine + H2O <=> L-Serine + Orthophosphate (R00582, EC 3.1.3.3). Catalysed by phosphoserine phosphatase: serB (G9Q37_08965).
- O-Phospho-L-serine <=> 3-Phosphonooxypyruvate. O-Phospho-L-serine + 2-Oxoglutarate <=> 3-Phosphonooxypyruvate + L-Glutamate (R04173, EC 2.6.1.52). Catalysed by phosphoserine aminotransferase: serC (G9Q37_03890).
- L-Cystathionine <=> L-Homocysteine. L-Cystathionine + H2O <=> L-Homocysteine + Ammonia + Pyruvate (R01286, EC 4.4.1.13). Catalysed by cysteine-S-conjugate beta-lyase: G9Q37_08560.
- L-Homocysteine <=> L-Methionine. 5-Methyltetrahydrofolate + L-Homocysteine <=> Tetrahydrofolate + L-Methionine (R00946, EC 2.1.1.13). Catalysed by 5-methyltetrahydrofolate--homocysteine methyltransferase: G9Q37_17755, metH (G9Q37_17855).
- 2-(2'-Methylthio)ethylmalic acid <=> 3-(2'-Methylthio)ethylmalic acid (R08620, EC 4.2.1.170). Catalysed by 3-isopropylmalate/(R)-2-methylmalate dehydratase large subunit: leuC.
- 2-Oxo-5-methylthiopentanoic acid <=> Homomethionine. 2-Oxo-5-methylthiopentanoic acid + L-Amino acid <=> Homomethionine + 2-Oxo acid (R08622, EC 2.6.1.-). Catalysed by branched-chain amino acid aminotransferase: G9Q37_18445.
- L-Homocysteine <=> L-Methionine. 5-Methyltetrahydropteroyltri-L-glutamate + L-Homocysteine <=> Tetrahydropteroyltri-L-glutamate + L-Methionine (R04405, EC 2.1.1.14). Catalysed by 5-methyltetrahydropteroyltriglutamate--homocysteine methyltransferase: G9Q37_02695.
- D-Glycerate <=> 2-Phospho-D-glycerate. D-Glycerate + ATP <=> 2-Phospho-D-glycerate + ADP (R08572, EC 2.7.1.165). Catalysed by glycerate 2-kinase: G9Q37_01230.
- 2-Phospho-D-glycerate <=> Phosphoenolpyruvate. 2-Phospho-D-glycerate <=> Phosphoenolpyruvate + H2O (R00658, EC 4.2.1.11). Catalysed by enolase 1/2/3: eno (G9Q37_10045).
- 2-Phospho-D-glycerate <=> 3-Phospho-D-glycerate (R01518, EC 5.4.2.11). Catalysed by 2,3-bisphosphoglycerate-dependent phosphoglycerate mutase: gpmA (G9Q37_21300); 2,3-bisphosphoglycerate-dependent phosphoglycerate mutase: G9Q37_19505.
- Ammonia <=> L-Glutamine. L-Glutamine + H2O <=> L-Glutamate + Ammonia (R00256, EC 6.3.5.5). Catalysed by carbamoyl-phosphate synthase large subunit: carB; carbamoyl-phosphate synthase small subunit: carA.
- L-Proline <=> (S)-1-Pyrroline-5-carboxylate. L-Proline + NAD+ <=> (S)-1-Pyrroline-5-carboxylate + NADH + H+ (R01248, EC 1.5.1.2). Catalysed by pyrroline-5-carboxylate reductase: G9Q37_14330.
- L-Proline <=> (S)-1-Pyrroline-5-carboxylate. L-Proline + NADP+ <=> (S)-1-Pyrroline-5-carboxylate + NADPH + H+ (R01251, EC 1.5.1.2). Catalysed by pyrroline-5-carboxylate reductase: G9Q37_14330.
- L-Proline <=> (S)-1-Pyrroline-5-carboxylate. L-Proline + Quinone <=> (S)-1-Pyrroline-5-carboxylate + Hydroquinone (R01253, EC 1.5.5.2). Catalysed by RHH-type transcriptional regulator, proline utilization regulon repressor / proline dehydrogenase / delta 1-pyrroline-5-carboxylate dehydrogenase: putA (G9Q37_10910).
- ATP + Glycerol <=> ADP + sn-Glycerol 3-phosphate (R00847, EC 2.7.1.30). Catalysed by glycerol kinase: glpK (G9Q37_00185).
- Links D-Glyceraldehyde and D-Glycerate. D-Glyceraldehyde + NAD+ + H2O <=> D-Glycerate + NADH + H+ (R01752, EC 1.2.1.3). Catalysed by aldehyde dehydrogenase (NAD+): G9Q37_08500.
- CDP-diacylglycerol <=> Phosphatidylserine. CDP-diacylglycerol + L-Serine <=> CMP + Phosphatidylserine (R01800, EC 2.7.8.8). Catalysed by CDP-diacylglycerol---serine O-phosphatidyltransferase: pssA (G9Q37_08370).
- Phosphatidylserine <=> Phosphatidylethanolamine. Phosphatidylserine <=> Phosphatidylethanolamine + CO2 (R02055, EC 4.1.1.65). Catalysed by phosphatidylserine decarboxylase: psd (G9Q37_10720), psd (G9Q37_13320).
- Phosphatidate <=> CDP-diacylglycerol. CTP + Phosphatidate <=> Diphosphate + CDP-diacylglycerol (R01799, EC 2.7.7.41). Catalysed by phosphatidate cytidylyltransferase: G9Q37_08840, G9Q37_12590.
- Phosphatidate <=> 1-Acyl-sn-glycerol 3-phosphate. Phosphatidate + CoA <=> 1-Acyl-sn-glycerol 3-phosphate + Acyl-CoA (R02241, EC 2.3.1.51). Catalysed by 1-acyl-sn-glycerol-3-phosphate acyltransferase: G9Q37_12220, G9Q37_19115.
- 1,2-Diacyl-sn-glycerol <=> Phosphatidate. ATP + 1,2-Diacyl-sn-glycerol <=> ADP + Phosphatidate (R02240, EC 2.7.1.107). Catalysed by diacylglycerol kinase (ATP): G9Q37_08395.
- Links Triacylglycerol and 1,2-Diacyl-sn-glycerol. Triacylglycerol + CoA <=> 1,2-Diacyl-sn-glycerol + Acyl-CoA (R02251, EC 2.3.1.20). Catalysed by wax synthase / diacylglycerol O-acyltransferase: G9Q37_13200.
- ADP <=> ATP. ATP + NDP <=> ADP + Nucleoside triphosphate (R00331, EC 2.7.4.6). Catalysed by nucleoside-diphosphate kinase: ndk (G9Q37_08645).
- L-Glutamate 5-semialdehyde <=> L-Glutamyl 5-phosphate. L-Glutamate 5-semialdehyde + Orthophosphate + NADP+ <=> L-Glutamyl 5-phosphate + NADPH + H+ (R03313, EC 1.2.1.41). Catalysed by glutamate-5-semialdehyde dehydrogenase: G9Q37_16290.
